Nicotinate and nicotinamide metabolism in Streptococcus agalactiae CJB111
Subsystem of 342617.7 (emmamglass/PATHGENN), a genome-scale metabolic model of Streptococcus agalactiae CJB111. It holds 15 reactions and 19 genes.
The model file names no subsystems; reactions are grouped by the subsystem or pathway that their identifiers have in BiGG, VMH, KEGG or MetaCyc, so a group may be only a fragment of its pathway.
Identifiers like bhl:Bache_1996 are KEGG genes, often of other species, which seem to stand in for this genome's matching genes.

reaction | equation | compartment | EC | gene rule | PMID
NAD diphosphatase | H2O + NAD → Nicotinamide ribonucleotide + AMP + 2 H+ | cytosol | 3.6.1.22, 3.6.1.9 | bhl:Bache_1996 or apel:CA267_016805 | -
Atp:Nicotinamide-Nucleotide Adenylyltransferase, Nucleus | ATP + Nicotinamide ribonucleotide ⇌ NAD + PPi | cytosol | 2.7.7.1, 2.7.7.18 | sag:SAG1662 or mul:MUL_3692 or smf:Smon_0517 or cpro:CPRO_05830 | -
Nicotinamide ribonucleotide phosphohydrolase | H2O + Nicotinamide ribonucleotide ⇌ Phosphate + N-Ribosylnicotinamide | cytosol | 3.1.3.5 | sagm:BSA_14120 or paee:R70331_06225 or llm:llmg_0192 or bih:BIP78_1623 | -
N-Ribosylnicotinamide:orthophosphate ribosyltransferase | N-Ribosylnicotinamide + Phosphate ⇌ Nicotinamide + H+ + Ribose 1-phosphate | cytosol | 2.4.2.1 | sagm:BSA_12590 or sag:SAG1178 | -
Nicotinamidase | H2O + Nicotinamide ⇌ NH3 + Niacin | cytosol | 3.5.1.19, 3.5.1.4 | tep:TepRe1_1603 | -
Nicotinate D-ribonucleoside:orthophosphate ribosyltransferase | Nicotinate D-ribonucleoside + Phosphate ⇌ H+ + Niacin + Ribose 1-phosphate | cytosol | 2.4.2.1 | sagm:BSA_12590 or sag:SAG1178 | -
Nicotinate Phosphoribosyltransferase | PPi + Nicotinate ribonucleotide ⇌ PRPP + Niacin | cytosol | 2.4.2.11 | aaxa:NCTC10138_01451 or sag:SAG0295 | -
N-ribosylnicotinamide ribohydrolase | H2O + N-Ribosylnicotinamide → H+ + Nicotinamide + beta-D-Ribofuranose | cytosol | 3.2.2.-, 3.2.2.1 | sag:SAG0528 | -
ATP:N-ribosylnicotinamide 5'-phosphotransferase | ATP + N-Ribosylnicotinamide ⇌ ADP + H+ + Nicotinamide ribonucleotide | cytosol | 2.7.1.22 | smf:Smon_0517 | -
Nicotinamide-D-ribonucleotide amidohydrolase | H2O + Nicotinamide ribonucleotide ⇌ NH3 + Nicotinate ribonucleotide | cytosol | 3.5.1.42 | sak:SAK_2033 | -
Deamino-NAD+ nucleotidohydrolase | Deamido-NAD + H2O ⇌ AMP + 2 H+ + Nicotinate ribonucleotide | cytosol | 3.6.1.22, 3.6.1.9 | bhl:Bache_1996 or apel:CA267_016805 | -
Atp:Nicotinamide-Nucleotide Adenylyltransferase, Nucleus | ATP + Nicotinate ribonucleotide → PPi + Deamido-NAD | cytosol | 2.7.7.1, 2.7.7.18 | sag:SAG1662 or mul:MUL_3692 or smf:Smon_0517 or cpro:CPRO_05830 | -
Nad(+) Synthetase | ATP + NH3 + Deamido-NAD → NAD + PPi + AMP + 2 H+ | cytosol | 6.3.1.5, 6.3.5.1 | sag:SAG0296 | -
Nicotinate D-ribonucleotide phosphohydrolase | H2O + Nicotinate ribonucleotide → Phosphate + Nicotinate D-ribonucleoside | cytosol | 3.1.3.5 | sagm:BSA_14120 or paee:R70331_06225 or llm:llmg_0192 or bih:BIP78_1623 | -
Rxnbwi-19.X | ATP + NAD ⇌ NADP + ADP + H+ | cytosol | 2.7.1.23 | san:gbs1161 | -

Genes: sagm:BSA_12590, sag:SAG1178, bhl:Bache_1996, apel:CA267_016805, sag:SAG1662, mul:MUL_3692, smf:Smon_0517, cpro:CPRO_05830, sagm:BSA_14120, paee:R70331_06225, llm:llmg_0192, bih:BIP78_1623, aaxa:NCTC10138_01451, sag:SAG0295, tep:TepRe1_1603, sag:SAG0528, sag:SAG0296, san:gbs1161, sak:SAK_2033